Xenobiotics metabolism in Acinetobacter radioresistens TG02010
Subsystem of AGORA2 Acinetobacter radioresistens TG02010, a genome-scale metabolic model of Acinetobacter radioresistens TG02010, version 2.01. It holds 43 reactions and 44 genes.

1. 5-Amino-4-imidazole carboxylate synthase (AIZLCS)
   5-Aminoimidazole + CO2 <-> 4-Amino-5-imidazolecarboxylic acid + H+  (cytosol)
   Genes: WP_005025870.1

2. Acetophenone: carbon-dioxide ligase (APCO2L)
   Acetylbenzene + CO2 <-> Benzoyl acetate + H+  (cytosol)
   Genes: WP_005024864.1

3. alcophosphamide:NAD+ oxidoreductase (APOR)
   Aldophosphamide + H+ + NADH <-> Alcophosphamide + NAD+  (cytosol)
   Genes: B802_RS0101270 or B802_RS0107985 or ahr [WP_017401147.1] or mdh [WP_005019926.1] or DOM24_RS03275 [WP_005015831.1] or B802_RS0111415 or WP_005026271.1 or B802_RS0101380

4. 2-carboxybenzaldehyde dehydrogenase (CBZALDDH)
   H2O + NAD+ + o-Formylbenzoic acid <-> 2 H+ + NADH + Phthalate  (cytosol)
   Genes: WP_017400707.1 or B802_RS0103100

5. Cyclohexylamine:oxygen oxidoreductase (deaminating) (CHAOR)
   Cyclohexylamine + H2O + O2 -> Cyclohexanone + Hydrogen peroxide + Ammonium  (cytosol)
   Genes: WP_005027013.1 or B802_RS0105580

6. (1-Hydroxycyclohexan-1-yl)acetyl-CoA cyclohexanone-lyase (HCHACHL)
   (1-Hydroxycyclohexan-1-yl)acetyl-CoA <-> Acetyl-CoA + Cyclohexanone + H+  (cytosol)
   Genes: dmpG [WP_017400691.1] or B802_RS0102925

7. Acetyl-CoA:chloramphenicol O3-acetyltransferase (CHLAT)
   Acetyl-CoA + Chloramphenicol <-> Chloramphenicol 3-acetate + CoA  (cytosol)
   Genes: B802_RS0103340 or WP_010699871.1

8. cyclohexane-1,2-dione acylhydrolase (decyclizing) (CHDAH)
   6-Oxohexanoate + H+ <-> Cyclohexan-1,2-dione + H2O  (cytosol)
   Genes: WP_005027370.1 or B802_RS0104480

9. 3-Carboxy-2-hydroxymuconate semialdehyde decarboxylase (CHMSADC)
   2-Hydroxymuconate semialdehyde + CO2 <-> 3-Carboxy-2-hydroxymuconate semialdehyde + H+  (cytosol)
   Genes: WP_005025870.1

10. cis-2-Chloro-4-carboxymethylenebut-2-en-1,4-olide cis-trans-isomerase (CLCMBCT)
   cis-2-Chlorodienelactone <-> trans-2-Chlorodienelactone  (cytosol)
   Genes: WP_005027372.1 or B802_RS0104475

11. 4-chlorophenol,NADPH:oxygen oxidoreductase (6-hydroxylating) (CLPHOR)
   H+ + NADPH + O2 + Parachlorophenol -> 4-Chlorocatechol + H2O + NADP+  (cytosol)
   Genes: B802_RS0109930 or WP_005027050.1 or B802_RS0112395 or B802_RS0105450

12. Bis(4-chlorophenyl)methane carboxylase (CLPMC)
   Bis(4-chlorophenyl)methane + CO2 <-> Bis(4-chlorophenyl)acetate + H+  (cytosol)
   Genes: WP_005025870.1

13. cis-3-Chloro-2-propene-1-ol:NAD+ oxidoreductase (CLPOR)
   cis-3-Chloro-2-propene-1-ol + NAD+ <-> cis-3-Chloroallyl aldehyde + H+ + NADH  (cytosol)
   Genes: DOM24_RS03275 [WP_005015831.1] or B802_RS0101380 or WP_005026271.1 or B802_RS0111415 or B802_RS0101270 or B802_RS0107985 or mdh [WP_005019926.1] or ahr [WP_017401147.1]

14. Cephalosporin-C acetylhdrolase (CSPRNAH)
   Cephalosporin C + H2O <-> Acetate + Deacetylcephalosporin C + H+  (cytosol)
   Genes: WP_017400954.1

15. Dichloromethane chloride-lyase (chloride-hydrolysing) (DCMTHCL)
   Dichloromethane + H2O <-> 2 Hydrochloric Acid + formaldehyde  (cytosol)
   Genes: B802_RS0112855 or B802_RS0109530

16. formaldehyde:NAD+ oxidoreductase (mycothiol-formylating) (FALDOR)
   formaldehyde + Mycothiol + NAD+ <-> H+ + NADH + S-Formylmycothiol  (cytosol)
   Genes: WP_017400707.1 or B802_RS0103100

17. 2,4-dichlorophenol,NADPH:oxygen oxidoreductase(6-hydroxylating) (DCPOR)
   2,4-Dichlorophenol + H+ + NADPH + O2 -> 3,5-Dichlorocatechol + H2O + NADP+  (cytosol)
   Genes: WP_005027050.1 or B802_RS0105450 or B802_RS0112395 or B802_RS0109930

18. 5,6-dihydro-5-fluorouracil amidohydrolase (DHFUAH)
   5,6-Dihydro-5-fluorouracil + H2O <-> alpha-Fluoro-beta-ureidopropionic acid + H+  (cytosol)
   Genes: B802_RS0114205

19. 5-deoxy-5-fluorocytidine aminohydrolase (DOFCAH)
   5-Deoxy-5-fluorocytidine + H2O + H+ <-> 5-Deoxy-5-fluorouridine + Ammonium  (cytosol)
   Genes: B802_RS0107645

20. fluoroacetaldehyde:L-threonine aldehydetransferase (FLAALDAT)
   Fluoroacetaldehyde + L-threonine <-> 4-Fluoro-L-threonine + Acetaldehyde  (cytosol)
   Genes: WP_017401112.1

21. 5-fluorouridine monophosphate:diphosphate phospho-alpha-D-ribosyl-transferase (FUMNPRT)
   5-Fluorouracil + H+ + 5-Phospho-alpha-D-ribose 1-diphosphate <-> 5-Fluorouridine monophosphate + Diphosphate  (cytosol)
   Genes: purF [WP_005014903.1] or B802_RS0114245

22. ATP:guanidinoethyyl-methyl-phosphate phosphotransferase (GEMPPT)
   ATP + Guanidinoethyl methyl phosphate <-> ADP + H+ + N-Phosphoguanidinoethyl methyl phosphate  (cytosol)
   Genes: B802_RS0104690

23. 3-hydroxybenzaldehyde:NADP+ oxidoreductase (HBZALDOR)
   3-Hydroxybenzaldehyde + H2O + NADP+ <-> 3-Hydroxybenzoate + 2 H+ + NADPH  (cytosol)
   Genes: WP_005405494.1

24. 2-Hydroxyisophthalate Decarboxylase (HIPDC)
   H+ + 2-Hydroxy-1,3-benzenedicarboxylic acid <-> CO2 + Salicylic acid, o-Hydroxybenzoic acid  (cytosol)
   Genes: WP_005025870.1

25. Trichloroethanol:NAD+ Oxidoreductase (HMR_7038), EC 1.1.1.1
   Chloral Hydrate + H+ + NADH -> Trichloroethanol + H2O + NAD+  (cytosol)
   Genes: WP_005026271.1 or B802_RS0111415 or B802_RS0101380 or DOM24_RS03275 [WP_005015831.1] or ahr [WP_017401147.1] or mdh [WP_005019926.1] or B802_RS0107985 or B802_RS0101270

26. 4-Hydroxymethylsalicylaldehyde: NAD+ Oxidoreductase (HMSALDOR)
   2-Hydroxy-4-hydroxymethyl-benzaldehyde + H2O + NAD+ <-> 4-Hydroxymethylsalicylate + 2 H+ + NADH  (cytosol)
   Genes: WP_017400707.1 or B802_RS0103100

27. 1-Hydroxy-2-naphthaldehyde: NAD+ Oxidoreductase (HNALDOR)
   1-Hydroxy-2-naphthaldehyde + H2O + NAD+ <-> 1-Hydroxy-2-naphthoate + 2 H+ + NADH  (cytosol)
   Genes: WP_017400707.1 or B802_RS0103100

28. 2-hydroxy-6-oxocyclohexane-1-carbonyl-CoA hydrolase (decyclizing) (HOCHCCOAH)
   6-Oxo-2-hydroxycyclohexane-1-carboxyl-CoA + H2O <-> 3-Hydroxypimelyl-CoA + H+  (cytosol)
   Genes: WP_005027702.1 or B802_RS0107460

29. 4-hydroxy-5-phenyltetrahydro-1,3-oxazin-2-one:NAD+ oxidoreductase (HPTHOOR)
   4-Hydroxy-5-phenyltetrahydro-1,3-oxazin-2-one + NAD+ <-> 5-Phenyl-1,3-oxazinane-2,4-dione + H+ + NADH  (cytosol)
   Genes: DOM24_RS03275 [WP_005015831.1] or B802_RS0101380 or WP_005026271.1 or B802_RS0111415 or B802_RS0107985 or B802_RS0101270 or mdh [WP_005019926.1] or ahr [WP_017401147.1]

30. 3-Isopropylbut-3-enoyl-CoA thioesterase (IPBET)
   3-Isopropylbut-3-enoyl-CoA + H2O <-> 3-Isopropylbut-3-enoic acid + CoA + 2 H+  (cytosol)
   Genes: B802_RS0107460 or WP_005027702.1

31. 2-Ketocyclohexane-1-carboxyl-CoA Hydrolase (KCHCCOAH)
   2-Oxocyclohexane-1-carbonyl-CoA + H2O <-> 2 H+ + Pimeloyl-CoA  (cytosol)
   Genes: B802_RS0107460 or WP_005027702.1

32. p-Methylbenzaldehyde:NADP+ oxidoreductase (MBZALDOR)
   H2O + NADP+ + p-Formyltoluene <-> 2 H+ + NADPH + Toluate  (cytosol)
   Genes: WP_005405494.1

33. ATP:5-methyldeoxycytidine-5-phosphate phosphotransferase (MDOCPPT)
   ATP + Deoxy-5-methylcytidylate <-> 5-Methyldeoxycytidine diphosphate + ADP  (cytosol)
   Genes: pyrH [WP_005014620.1]

34. 3-Methylsalicylaldehyde: NAD+ Oxidoreductase (MSALDOR)
   H2O + 2-Hydroxy-3-methylbenzaldehyde + NAD+ <-> 3-Methylsalicylate + 2 H+ + NADH  (cytosol)
   Genes: B802_RS0103100 or WP_017400707.1

35. 1-Naphthaldehyde: NAD+ Oxidoreductase (NPTHALDOR)
   1-Naphthaldehyde + H2O + NAD+ <-> alpha-Naphthoic acid + 2 H+ + NADH  (cytosol)
   Genes: B802_RS0103100 or WP_017400707.1

36. 2-Naphthaldehyde: NAD+ Oxidoreductase (NPTHLTOR)
   2-Naphthaldehyde + H2O + NAD+ <-> beta-Naphthoic acid + 2 H+ + NADH  (cytosol)
   Genes: B802_RS0103100 or WP_017400707.1

37. Penicillin hydrolase (PCNH)
   H2O + Penicillin <-> H+ + Penicilloic acid  (cytosol)
   Genes: B802_RS0114205

38. Pentanamide amidohydrolase (PENTAMH)
   H2O + Pentanamide <-> Valeric Acid + Ammonium  (cytosol)
   Genes: B802_RS0106635 or WP_005025125.1

39. Penicillin G Hydrolase (PNCLNH)
   H2O + Penicillin G -> Benzylpenicilloic acid + H+  (cytosol)
   Genes: B802_RS0114205

40. 2-phenyl-1,3-propanediol monocarbamate:NAD+ oxidoreductase (PPDMCOR)
   2-Phenyl-1,3-propanediol monocarbamate + NAD+ <-> 3-Carbamoyl-2-phenylpropionaldehyde + H+ + NADH  (cytosol)
   Genes: ahr [WP_017401147.1] or mdh [WP_005019926.1] or B802_RS0101270 or B802_RS0107985 or B802_RS0111415 or WP_005026271.1 or B802_RS0101380 or DOM24_RS03275 [WP_005015831.1]

41. trans-3-Chloro-2-propene-1-ol:NAD+ oxidoreductase (TCLPOR)
   NAD+ + trans-3-Chloro-2-propene-1-ol <-> H+ + NADH + trans-3-Chloroallyl aldehyde  (cytosol)
   Genes: WP_005026271.1 or B802_RS0111415 or B802_RS0101380 or DOM24_RS03275 [WP_005015831.1] or ahr [WP_017401147.1] or mdh [WP_005019926.1] or B802_RS0101270 or B802_RS0107985

42. 6-thioinosine 5-monophosphate:NAD+ oxidoreductase (TIMNPOR)
   6-Thioinosine 5-monophosphate + H2O + NAD+ <-> 6-Thioxanthine 5-monophosphate + H+ + NADH  (cytosol)
   Genes: guaB [WP_005017853.1]

43. ATP:viomycin O-phosphotransferase (VMCNPT)
   ATP + Viomycin <-> ADP + H+ + O-Phosphoviomycin  (cytosol)
   Genes: WP_005025058.1 or WP_005023315.1